Mada85 (Talon-Jost/SynCom): octane oxidation
Organism: an organism or community that the file does not name
59 reactions and 20 genes.

1. 2,5-dioxopentanoate:NADP+ 5-oxidoreductase (rxn00196_c0), EC 1.2.1.26
   H2O + NADP + 2,5-Dioxopentanoate <-> 2 H+ + 2-Oxoglutarate + NADPH  (cytosol)
   Genes: gnl_DSMZ_unitig_0_quiver_consensus_1029169_1030584 or gnl_DSMZ_unitig_0_quiver_consensus_1041506_1042924 or gnl_DSMZ_unitig_0_quiver_consensus_1611197_1609722 or gnl_DSMZ_unitig_0_quiver_consensus_2522823_2521333 or gnl_DSMZ_unitig_0_quiver_consensus_2972428_2973930 or gnl_DSMZ_unitig_0_quiver_consensus_3159363_3157924 or gnl_DSMZ_unitig_0_quiver_consensus_3275098_3273671

2. Acetaldehyde:NAD+ oxidoreductase (rxn00506_c0), EC 1.2.1.5
   H2O + NAD + Acetaldehyde -> 2 H+ + NADH + Acetate  (cytosol)
   Genes: gnl_DSMZ_unitig_0_quiver_consensus_1029169_1030602 or gnl_DSMZ_unitig_0_quiver_consensus_1041506_1042924 or gnl_DSMZ_unitig_0_quiver_consensus_1611197_1609722 or gnl_DSMZ_unitig_0_quiver_consensus_2522847_2521372 or gnl_DSMZ_unitig_0_quiver_consensus_2972428_2973930 or gnl_DSMZ_unitig_0_quiver_consensus_3159363_3157924

3. 3-aminopropanal:NAD+ oxidoreductase (rxn00653_c0), EC 1.2.1.19, 1.5.1.35
   2 H+ + NADH + beta-Alanine <-> H2O + NAD + 3-Aminopropanal  (cytosol)
   Genes: gnl_DSMZ_unitig_0_quiver_consensus_1029175_1030575 or gnl_DSMZ_unitig_0_quiver_consensus_1041506_1042924 or gnl_DSMZ_unitig_0_quiver_consensus_1611197_1609722 or gnl_DSMZ_unitig_0_quiver_consensus_2522847_2521372 or gnl_DSMZ_unitig_0_quiver_consensus_2972428_2973930 or gnl_DSMZ_unitig_0_quiver_consensus_3159363_3157924

4. Butanoate:CoA ligase (AMP-forming) (rxn00873_c0), EC 6.2.1.2, 6.2.1.3
   ATP + CoA + Butyrate -> PPi + H+ + AMP + Butyryl-CoA  (cytosol)
   Genes: gnl_DSMZ_unitig_0_quiver_consensus_1211454_1209952 or gnl_DSMZ_unitig_0_quiver_consensus_3286483_3284906 or gnl_DSMZ_unitig_0_quiver_consensus_3289985_3288405 or gnl_DSMZ_unitig_0_quiver_consensus_516706_518142 or gnl_DSMZ_unitig_0_quiver_consensus_912892_911357

5. Palmitate:CoA ligase (AMP-forming) (rxn00947_c0), EC 6.2.1.2, 6.2.1.3
   ATP + CoA + Palmitate -> PPi + H+ + AMP + Palmitoyl-CoA  (cytosol)
   Genes: gnl_DSMZ_unitig_0_quiver_consensus_1211454_1209952 or gnl_DSMZ_unitig_0_quiver_consensus_3286483_3284906 or gnl_DSMZ_unitig_0_quiver_consensus_3289985_3288405 or gnl_DSMZ_unitig_0_quiver_consensus_516706_518142 or gnl_DSMZ_unitig_0_quiver_consensus_912892_911357

6. D-Glyceraldehyde:NAD+ oxidoreductase (rxn01286_c0), EC 1.2.1.3, 1.1.1.70
   H2O + NAD + D-Glyceraldehyde -> 2 H+ + NADH + Glycerate  (cytosol)
   Genes: gnl_DSMZ_unitig_0_quiver_consensus_1029169_1030584 or gnl_DSMZ_unitig_0_quiver_consensus_1041506_1042924 or gnl_DSMZ_unitig_0_quiver_consensus_1611197_1609722 or gnl_DSMZ_unitig_0_quiver_consensus_2972428_2973930 or gnl_DSMZ_unitig_0_quiver_consensus_3159363_3157924

7. 4-Aminobutyraldehyde:NAD+ oxidoreductase (rxn01459_c0), EC 1.2.1.3, 1.1.1.70
   H2O + NADP + 4-Aminobutanal -> 2 H+ + NADPH + GABA  (cytosol)
   Genes: gnl_DSMZ_unitig_0_quiver_consensus_1029169_1030584 or gnl_DSMZ_unitig_0_quiver_consensus_1041506_1042924 or gnl_DSMZ_unitig_0_quiver_consensus_1611197_1609722 or gnl_DSMZ_unitig_0_quiver_consensus_2972428_2973930 or gnl_DSMZ_unitig_0_quiver_consensus_3159363_3157924

8. 4-aminobutanal:NAD+ 1-oxidoreductase (rxn01851_c0), EC 1.2.1.19, 1.5.1.35
   H2O + NAD + 4-Aminobutanal -> 2 H+ + NADH + GABA  (cytosol)
   Genes: gnl_DSMZ_unitig_0_quiver_consensus_1029175_1030575 or gnl_DSMZ_unitig_0_quiver_consensus_1041506_1042924 or gnl_DSMZ_unitig_0_quiver_consensus_1611197_1609722 or gnl_DSMZ_unitig_0_quiver_consensus_2972428_2973930 or gnl_DSMZ_unitig_0_quiver_consensus_3159363_3157924

9. Indole-3-acetaldehyde:NAD+ oxidoreductase (rxn01937_c0), EC 1.2.1.3, 1.1.1.70
   H2O + NAD + Indoleacetaldehyde <-> 2 H+ + NADH + Indoleacetate  (cytosol)
   Genes: gnl_DSMZ_unitig_0_quiver_consensus_1029169_1030584 or gnl_DSMZ_unitig_0_quiver_consensus_1041506_1042924 or gnl_DSMZ_unitig_0_quiver_consensus_1611197_1609722 or gnl_DSMZ_unitig_0_quiver_consensus_2972428_2973930 or gnl_DSMZ_unitig_0_quiver_consensus_3159363_3157924

10. 2-Propyn-1-al:NAD+ oxidoreductase (rxn02106_c0), EC 1.2.1.3, 1.1.1.70
   H2O + NAD + 2-Propyn-1-al <-> 2 H+ + NADH + Propynoate  (cytosol)
   Genes: gnl_DSMZ_unitig_0_quiver_consensus_1029169_1030584 or gnl_DSMZ_unitig_0_quiver_consensus_1041506_1042924 or gnl_DSMZ_unitig_0_quiver_consensus_1611197_1609722 or gnl_DSMZ_unitig_0_quiver_consensus_2972428_2973930 or gnl_DSMZ_unitig_0_quiver_consensus_3159363_3157924

11. D-Glucuronolactone:NAD+ oxidoreductase (rxn02122_c0), EC 1.2.1.3, 1.1.1.70
   2 H2O + NAD + Glucurone -> 3 H+ + NADH + D-Glucarate  (cytosol)
   Genes: gnl_DSMZ_unitig_0_quiver_consensus_1029169_1030584 or gnl_DSMZ_unitig_0_quiver_consensus_1041506_1042924 or gnl_DSMZ_unitig_0_quiver_consensus_1611197_1609722 or gnl_DSMZ_unitig_0_quiver_consensus_2972428_2973930 or gnl_DSMZ_unitig_0_quiver_consensus_3159363_3157924

12. 4-Trimethylammoniobutanal:NAD+ 1-oxidoreductase (rxn02350_c0), EC 1.2.1.47
   H2O + NAD + 4-Trimethylammoniobutanal <-> 2 H+ + NADH + gamma-butyrobetaine  (cytosol)
   Genes: gnl_DSMZ_unitig_0_quiver_consensus_1029169_1030584 or gnl_DSMZ_unitig_0_quiver_consensus_1041464_1042942 or gnl_DSMZ_unitig_0_quiver_consensus_1611203_1609761 or gnl_DSMZ_unitig_0_quiver_consensus_2522823_2521333 or gnl_DSMZ_unitig_0_quiver_consensus_2972428_2973930 or gnl_DSMZ_unitig_0_quiver_consensus_3159330_3157921 or gnl_DSMZ_unitig_0_quiver_consensus_3275098_3273671

13. 3,4-Dihydroxyphenylacetaldehyde:NAD+ oxidoreductase (rxn02364_c0), EC 1.2.1.29
   H2O + NAD + Protocatechuatealdehyde <-> 2 H+ + NADH + Homoprotocatechuate  (cytosol)
   Genes: gnl_DSMZ_unitig_0_quiver_consensus_1029169_1030602 or gnl_DSMZ_unitig_0_quiver_consensus_1041506_1042924 or gnl_DSMZ_unitig_0_quiver_consensus_1611197_1609722 or gnl_DSMZ_unitig_0_quiver_consensus_2522847_2521372 or gnl_DSMZ_unitig_0_quiver_consensus_2972428_2973930 or gnl_DSMZ_unitig_0_quiver_consensus_3159363_3157924

14. (S)-Methylmalonate semialdehyde:NAD+ oxidoreductase (rxn02729_c0), EC 1.2.1.3, 1.1.1.70
   H2O + NAD + 3-Oxo-2-methylpropanoate <-> 2 H+ + NADH + Methylmalonate  (cytosol)
   Genes: gnl_DSMZ_unitig_0_quiver_consensus_1029169_1030584 or gnl_DSMZ_unitig_0_quiver_consensus_1041506_1042924 or gnl_DSMZ_unitig_0_quiver_consensus_1611197_1609722 or gnl_DSMZ_unitig_0_quiver_consensus_2972428_2973930 or gnl_DSMZ_unitig_0_quiver_consensus_3159363_3157924

15. Imidazole acetaldehyde:NAD+ oxidoreductase (rxn02853_c0), EC 1.2.1.3, 1.1.1.70
   H2O + NAD + Imidazole acetaldehyde <-> 2 H+ + NADH + 4-Imidazoleacetate  (cytosol)
   Genes: gnl_DSMZ_unitig_0_quiver_consensus_1029169_1030584 or gnl_DSMZ_unitig_0_quiver_consensus_1041506_1042924 or gnl_DSMZ_unitig_0_quiver_consensus_1611197_1609722 or gnl_DSMZ_unitig_0_quiver_consensus_2972428_2973930 or gnl_DSMZ_unitig_0_quiver_consensus_3159363_3157924

16. 3alpha,7alpha-Dihydroxy-5beta-cholestan-26-al:NAD+ oxidoreductase (rxn03106_c0), EC 1.2.1.3, 1.1.1.70
   H2O + NAD + 3alpha,7alpha-Dihydroxy-5beta-cholestan-26-al <-> 2 H+ + NADH + 3alpha,7alpha-Dihydroxy-5beta-cholestanate  (cytosol)
   Genes: gnl_DSMZ_unitig_0_quiver_consensus_1029169_1030584 or gnl_DSMZ_unitig_0_quiver_consensus_1041506_1042924 or gnl_DSMZ_unitig_0_quiver_consensus_1611197_1609722 or gnl_DSMZ_unitig_0_quiver_consensus_2972428_2973930 or gnl_DSMZ_unitig_0_quiver_consensus_3159363_3157924

17. 3,4-Dihydroxymandelaldehyde:NAD+ oxidoreductase (rxn03335_c0), EC 1.2.1.5
   H2O + NAD + 3,4-Dihydroxymandelaldehyde <-> 2 H+ + NADH + Dihydroxymandelic acid  (cytosol)
   Genes: gnl_DSMZ_unitig_0_quiver_consensus_1029169_1030602 or gnl_DSMZ_unitig_0_quiver_consensus_1041506_1042924 or gnl_DSMZ_unitig_0_quiver_consensus_1611197_1609722 or gnl_DSMZ_unitig_0_quiver_consensus_2522847_2521372 or gnl_DSMZ_unitig_0_quiver_consensus_2972428_2973930 or gnl_DSMZ_unitig_0_quiver_consensus_3159363_3157924

18. 3-Methoxy-4-hydroxyphenylglycolaldehyde:NAD+ oxidoreductase (rxn03343_c0), EC 1.2.1.5
   H2O + NAD + 3-Methoxy-4-hydroxyphenylglycolaldehyde <-> 2 H+ + NADH + Vanillylmandelic acid  (cytosol)
   Genes: gnl_DSMZ_unitig_0_quiver_consensus_1029169_1030602 or gnl_DSMZ_unitig_0_quiver_consensus_1041506_1042924 or gnl_DSMZ_unitig_0_quiver_consensus_1611197_1609722 or gnl_DSMZ_unitig_0_quiver_consensus_2522847_2521372 or gnl_DSMZ_unitig_0_quiver_consensus_2972428_2973930 or gnl_DSMZ_unitig_0_quiver_consensus_3159363_3157924

19. 5-Hydroxyindoleacetaldehyde:NAD+ oxidoreductase (rxn03354_c0), EC 1.2.1.3, 1.1.1.70
   H2O + NAD + 5-Hydroxyindoleacetaldehyde <-> 2 H+ + NADH + 5-Hydroxyindoleacetate  (cytosol)
   Genes: gnl_DSMZ_unitig_0_quiver_consensus_1029169_1030584 or gnl_DSMZ_unitig_0_quiver_consensus_1041506_1042924 or gnl_DSMZ_unitig_0_quiver_consensus_1611197_1609722 or gnl_DSMZ_unitig_0_quiver_consensus_2972428_2973930 or gnl_DSMZ_unitig_0_quiver_consensus_3159363_3157924

20. N4-Acetylaminobutanal:NAD+ oxidoreductase (rxn03423_c0), EC 1.2.1.3, 1.1.1.70
   H2O + NAD + N4-Acetylaminobutanal <-> 2 H+ + NADH + 4-Acetamidobutanoate  (cytosol)
   Genes: gnl_DSMZ_unitig_0_quiver_consensus_1029169_1030584 or gnl_DSMZ_unitig_0_quiver_consensus_1041506_1042924 or gnl_DSMZ_unitig_0_quiver_consensus_1611197_1609722 or gnl_DSMZ_unitig_0_quiver_consensus_2972428_2973930 or gnl_DSMZ_unitig_0_quiver_consensus_3159363_3157924

21. Chloroacetaldehyde:NAD+ oxidoreductase (rxn03598_c0), EC 1.2.1.3, 1.1.1.70
   H2O + NAD + 2-Chloroethanal <-> 2 H+ + NADH + Chloroacetic acid  (cytosol)
   Genes: gnl_DSMZ_unitig_0_quiver_consensus_1029169_1030584 or gnl_DSMZ_unitig_0_quiver_consensus_1041506_1042924 or gnl_DSMZ_unitig_0_quiver_consensus_1611197_1609722 or gnl_DSMZ_unitig_0_quiver_consensus_2972428_2973930 or gnl_DSMZ_unitig_0_quiver_consensus_3159363_3157924

22. Aldehyde:NAD+ oxidoreductase (rxn04234_c0), EC 1.2.1.3, 1.1.1.70
   H2O + NAD + Perillaldehyde <-> 2 H+ + NADH + Perillic acid  (cytosol)
   Genes: gnl_DSMZ_unitig_0_quiver_consensus_1029169_1030584 or gnl_DSMZ_unitig_0_quiver_consensus_1041506_1042924 or gnl_DSMZ_unitig_0_quiver_consensus_1611197_1609722 or gnl_DSMZ_unitig_0_quiver_consensus_2972428_2973930 or gnl_DSMZ_unitig_0_quiver_consensus_3159363_3157924

23. Arachidonic acid:oxygen 1-oxidoreductase (rxn04847_c0), EC 1.14.15.3
   H+ + O2 + NADPH + Arachidonate -> H2O + NADP + 20-HETE  (cytosol)
   Genes: gnl_DSMZ_unitig_0_quiver_consensus_1018595_1017381

24. FACOAL140(ISO) (rxn05247_c0), EC 6.2.1.2, 6.2.1.3
   ATP + CoA + fa1 -> PPi + AMP + fa1coa  (cytosol)
   Genes: gnl_DSMZ_unitig_0_quiver_consensus_1211454_1209952 or gnl_DSMZ_unitig_0_quiver_consensus_3286483_3284906 or gnl_DSMZ_unitig_0_quiver_consensus_3289985_3288405 or gnl_DSMZ_unitig_0_quiver_consensus_516706_518142 or gnl_DSMZ_unitig_0_quiver_consensus_912892_911357

25. FACOAL150(anteiso) (rxn05248_c0), EC 6.2.1.2, 6.2.1.3
   ATP + CoA + fa4 -> PPi + AMP + fa4coa  (cytosol)
   Genes: gnl_DSMZ_unitig_0_quiver_consensus_1211454_1209952 or gnl_DSMZ_unitig_0_quiver_consensus_3286483_3284906 or gnl_DSMZ_unitig_0_quiver_consensus_3289985_3288405 or gnl_DSMZ_unitig_0_quiver_consensus_516706_518142 or gnl_DSMZ_unitig_0_quiver_consensus_912892_911357

26. FACOAL150(ISO) (rxn05249_c0), EC 6.2.1.2, 6.2.1.3
   ATP + CoA + fa3 -> PPi + AMP + fa3coa  (cytosol)
   Genes: gnl_DSMZ_unitig_0_quiver_consensus_1211454_1209952 or gnl_DSMZ_unitig_0_quiver_consensus_3286483_3284906 or gnl_DSMZ_unitig_0_quiver_consensus_3289985_3288405 or gnl_DSMZ_unitig_0_quiver_consensus_516706_518142 or gnl_DSMZ_unitig_0_quiver_consensus_912892_911357

27. FACOAL160(ISO) (rxn05250_c0), EC 6.2.1.2, 6.2.1.3
   ATP + CoA + fa6 -> PPi + AMP + fa6coa  (cytosol)
   Genes: gnl_DSMZ_unitig_0_quiver_consensus_1211454_1209952 or gnl_DSMZ_unitig_0_quiver_consensus_3286483_3284906 or gnl_DSMZ_unitig_0_quiver_consensus_3289985_3288405 or gnl_DSMZ_unitig_0_quiver_consensus_516706_518142 or gnl_DSMZ_unitig_0_quiver_consensus_912892_911357

28. FACOAL170(anteiso) (rxn05251_c0), EC 6.2.1.2, 6.2.1.3
   ATP + CoA + fa12 -> PPi + AMP + fa12coa  (cytosol)
   Genes: gnl_DSMZ_unitig_0_quiver_consensus_1211454_1209952 or gnl_DSMZ_unitig_0_quiver_consensus_3286483_3284906 or gnl_DSMZ_unitig_0_quiver_consensus_3289985_3288405 or gnl_DSMZ_unitig_0_quiver_consensus_516706_518142 or gnl_DSMZ_unitig_0_quiver_consensus_912892_911357

29. FACOAL170(ISO) (rxn05252_c0), EC 6.2.1.2, 6.2.1.3
   ATP + CoA + fa11 -> PPi + AMP + fa11coa  (cytosol)
   Genes: gnl_DSMZ_unitig_0_quiver_consensus_1211454_1209952 or gnl_DSMZ_unitig_0_quiver_consensus_3286483_3284906 or gnl_DSMZ_unitig_0_quiver_consensus_3289985_3288405 or gnl_DSMZ_unitig_0_quiver_consensus_516706_518142 or gnl_DSMZ_unitig_0_quiver_consensus_912892_911357

30. acyl-coenzyme A ligase (rxn05736_c0), EC 6.2.1.2, 6.2.1.3
   ATP + CoA + Myristic acid -> PPi + H+ + AMP + Myristoyl-CoA  (cytosol)
   Genes: gnl_DSMZ_unitig_0_quiver_consensus_1211454_1209952 or gnl_DSMZ_unitig_0_quiver_consensus_3286483_3284906 or gnl_DSMZ_unitig_0_quiver_consensus_3289985_3288405 or gnl_DSMZ_unitig_0_quiver_consensus_516706_518142 or gnl_DSMZ_unitig_0_quiver_consensus_912892_911357

31. Rubredoxin:NAD+ oxidoreductase (rxn06071_c0), EC 1.18.1.3
   H+ + NAD + 2 Reduced rubredoxin <-> NADH + 2 Oxidized rubredoxin  (cytosol)
   Genes: gnl_DSMZ_unitig_0_quiver_consensus_429726_428581

32. Octane,reduced-rubredoxin:oxygen 1-oxidoreductase (rxn06268_c0), EC 1.14.15.3
   2 H+ + O2 + 2 Reduced rubredoxin + Octane -> H2O + 2 Oxidized rubredoxin + 1-Octanol  (cytosol)
   Genes: gnl_DSMZ_unitig_0_quiver_consensus_1018595_1017381

33. fatty-acid-CoA ligase (decanoate transport via vectoral Co-A coupling) (rxn08448_c0), EC 6.2.1.2, 6.2.1.3
   ATP [cytosol] + CoA [cytosol] + H+ [extracellular space] + Decanoate [extracellular space] -> PPi [cytosol] + 2 H+ [cytosol] + AMP [cytosol] + Decanoyl-CoA [cytosol]
   Genes: gnl_DSMZ_unitig_0_quiver_consensus_1211454_1209952 or gnl_DSMZ_unitig_0_quiver_consensus_3286483_3284906 or gnl_DSMZ_unitig_0_quiver_consensus_3289985_3288405 or gnl_DSMZ_unitig_0_quiver_consensus_516706_518142 or gnl_DSMZ_unitig_0_quiver_consensus_912892_911357

34. fatty-acid-CoA ligase (dodecanoate transport via vectoral Co-A coupling) (rxn08449_c0), EC 6.2.1.2, 6.2.1.3
   ATP [cytosol] + CoA [cytosol] + H+ [extracellular space] + ddca [extracellular space] -> PPi [cytosol] + 2 H+ [cytosol] + AMP [cytosol] + Lauroyl-CoA [cytosol]
   Genes: gnl_DSMZ_unitig_0_quiver_consensus_1211454_1209952 or gnl_DSMZ_unitig_0_quiver_consensus_3286483_3284906 or gnl_DSMZ_unitig_0_quiver_consensus_3289985_3288405 or gnl_DSMZ_unitig_0_quiver_consensus_516706_518142 or gnl_DSMZ_unitig_0_quiver_consensus_912892_911357

35. fatty-acid-CoA ligase (tetradecanoate transport via vectoral Co-A coupling) (rxn08450_c0), EC 6.2.1.2, 6.2.1.3
   ATP [cytosol] + CoA [cytosol] + H+ [extracellular space] + Myristic acid [extracellular space] -> PPi [cytosol] + 2 H+ [cytosol] + AMP [cytosol] + Myristoyl-CoA [cytosol]
   Genes: gnl_DSMZ_unitig_0_quiver_consensus_1211454_1209952 or gnl_DSMZ_unitig_0_quiver_consensus_3286483_3284906 or gnl_DSMZ_unitig_0_quiver_consensus_3289985_3288405 or gnl_DSMZ_unitig_0_quiver_consensus_516706_518142 or gnl_DSMZ_unitig_0_quiver_consensus_912892_911357

36. fatty-acid-CoA ligase (tetradecenoate transport via vectoral Co-A coupling) (rxn08451_c0), EC 6.2.1.2, 6.2.1.3
   ATP [cytosol] + CoA [cytosol] + H+ [extracellular space] + tetradecenoate [extracellular space] -> PPi [cytosol] + H+ [cytosol] + AMP [cytosol] + Tetradecenoyl-CoA [cytosol]
   Genes: gnl_DSMZ_unitig_0_quiver_consensus_1211454_1209952 or gnl_DSMZ_unitig_0_quiver_consensus_3286483_3284906 or gnl_DSMZ_unitig_0_quiver_consensus_3289985_3288405 or gnl_DSMZ_unitig_0_quiver_consensus_516706_518142 or gnl_DSMZ_unitig_0_quiver_consensus_912892_911357

37. fatty-acid-CoA ligase (hexadecanoate transport via vectoral Co-A coupling) (rxn08452_c0), EC 6.2.1.2, 6.2.1.3
   ATP [cytosol] + CoA [cytosol] + H+ [extracellular space] + Palmitate [extracellular space] -> PPi [cytosol] + 2 H+ [cytosol] + AMP [cytosol] + Palmitoyl-CoA [cytosol]
   Genes: gnl_DSMZ_unitig_0_quiver_consensus_1211454_1209952 or gnl_DSMZ_unitig_0_quiver_consensus_3286483_3284906 or gnl_DSMZ_unitig_0_quiver_consensus_3289985_3288405 or gnl_DSMZ_unitig_0_quiver_consensus_516706_518142 or gnl_DSMZ_unitig_0_quiver_consensus_912892_911357

38. fatty-acid-CoA ligase (hexadecenoate transport via vectoral Co-A coupling) (rxn08453_c0), EC 6.2.1.2, 6.2.1.3
   ATP [cytosol] + CoA [cytosol] + H+ [extracellular space] + hexadecenoate [extracellular space] -> PPi [cytosol] + H+ [cytosol] + AMP [cytosol] + Hexadecenoyl-CoA [cytosol]
   Genes: gnl_DSMZ_unitig_0_quiver_consensus_1211454_1209952 or gnl_DSMZ_unitig_0_quiver_consensus_3286483_3284906 or gnl_DSMZ_unitig_0_quiver_consensus_3289985_3288405 or gnl_DSMZ_unitig_0_quiver_consensus_516706_518142 or gnl_DSMZ_unitig_0_quiver_consensus_912892_911357

39. fatty-acid-CoA ligase (octadecanoate transport via vectoral Co-A coupling) (rxn08454_c0), EC 6.2.1.2, 6.2.1.3
   ATP [cytosol] + CoA [cytosol] + H+ [extracellular space] + ocdca [extracellular space] -> PPi [cytosol] + 2 H+ [cytosol] + AMP [cytosol] + strcoa [cytosol]
   Genes: gnl_DSMZ_unitig_0_quiver_consensus_1211454_1209952 or gnl_DSMZ_unitig_0_quiver_consensus_3286483_3284906 or gnl_DSMZ_unitig_0_quiver_consensus_3289985_3288405 or gnl_DSMZ_unitig_0_quiver_consensus_516706_518142 or gnl_DSMZ_unitig_0_quiver_consensus_912892_911357

40. fatty-acid-CoA ligase (octadecenoate transport via vectoral Co-A coupling) (rxn08455_c0), EC 6.2.1.2, 6.2.1.3
   ATP [cytosol] + CoA [cytosol] + H+ [extracellular space] + octadecenoate [extracellular space] -> PPi [cytosol] + H+ [cytosol] + AMP [cytosol] + Octadecenoyl-CoA [cytosol]
   Genes: gnl_DSMZ_unitig_0_quiver_consensus_1211454_1209952 or gnl_DSMZ_unitig_0_quiver_consensus_3286483_3284906 or gnl_DSMZ_unitig_0_quiver_consensus_3289985_3288405 or gnl_DSMZ_unitig_0_quiver_consensus_516706_518142 or gnl_DSMZ_unitig_0_quiver_consensus_912892_911357

41. fatty-acid-CoA ligase (hexanoate transport via vectoral Co-A coupling) (rxn08456_c0), EC 6.2.1.2, 6.2.1.3
   ATP [cytosol] + CoA [cytosol] + H+ [extracellular space] + Hexanoate [extracellular space] -> PPi [cytosol] + 2 H+ [cytosol] + AMP [cytosol] + Hexanoyl-CoA [cytosol]
   Genes: gnl_DSMZ_unitig_0_quiver_consensus_1211454_1209952 or gnl_DSMZ_unitig_0_quiver_consensus_3286483_3284906 or gnl_DSMZ_unitig_0_quiver_consensus_3289985_3288405 or gnl_DSMZ_unitig_0_quiver_consensus_516706_518142 or gnl_DSMZ_unitig_0_quiver_consensus_912892_911357

42. fatty-acid-CoA ligase (octanoate transport via vectoral Co-A coupling) (rxn08457_c0), EC 6.2.1.2, 6.2.1.3
   ATP [cytosol] + CoA [cytosol] + H+ [extracellular space] + octanoate [extracellular space] -> PPi [cytosol] + 2 H+ [cytosol] + AMP [cytosol] + Octanoyl-CoA [cytosol]
   Genes: gnl_DSMZ_unitig_0_quiver_consensus_1211454_1209952 or gnl_DSMZ_unitig_0_quiver_consensus_3286483_3284906 or gnl_DSMZ_unitig_0_quiver_consensus_3289985_3288405 or gnl_DSMZ_unitig_0_quiver_consensus_516706_518142 or gnl_DSMZ_unitig_0_quiver_consensus_912892_911357

43. fatty-acid--CoA ligase (octadecynoate) (rxn09447_c0), EC 6.2.1.2, 6.2.1.3
   ATP + CoA + octadecynoate -> PPi + AMP + Octadecynoyl-CoA  (cytosol)
   Genes: gnl_DSMZ_unitig_0_quiver_consensus_1211454_1209952 or gnl_DSMZ_unitig_0_quiver_consensus_3286483_3284906 or gnl_DSMZ_unitig_0_quiver_consensus_3289985_3288405 or gnl_DSMZ_unitig_0_quiver_consensus_516706_518142 or gnl_DSMZ_unitig_0_quiver_consensus_912892_911357

44. acyl-coenzyme A ligase (rxn09449_c0), EC 6.2.1.2, 6.2.1.3
   ATP + CoA + ocdca -> PPi + H+ + AMP + strcoa  (cytosol)
   Genes: gnl_DSMZ_unitig_0_quiver_consensus_1211454_1209952 or gnl_DSMZ_unitig_0_quiver_consensus_3286483_3284906 or gnl_DSMZ_unitig_0_quiver_consensus_3289985_3288405 or gnl_DSMZ_unitig_0_quiver_consensus_516706_518142 or gnl_DSMZ_unitig_0_quiver_consensus_912892_911357

45. acyl-coenzyme A ligase (rxn09452_c0), EC 6.2.1.2, 6.2.1.3
   ATP + CoA + ddca -> PPi + H+ + AMP + Lauroyl-CoA  (cytosol)
   Genes: gnl_DSMZ_unitig_0_quiver_consensus_1211454_1209952 or gnl_DSMZ_unitig_0_quiver_consensus_3286483_3284906 or gnl_DSMZ_unitig_0_quiver_consensus_3289985_3288405 or gnl_DSMZ_unitig_0_quiver_consensus_516706_518142 or gnl_DSMZ_unitig_0_quiver_consensus_912892_911357

46. fatty-acid--CoA ligase (decanoate), peroxisomal (rxn09453_c0), EC 6.2.1.2, 6.2.1.3
   ATP + CoA + Decanoate -> PPi + H+ + AMP + Decanoyl-CoA  (cytosol)
   Genes: gnl_DSMZ_unitig_0_quiver_consensus_1211454_1209952 or gnl_DSMZ_unitig_0_quiver_consensus_3286483_3284906 or gnl_DSMZ_unitig_0_quiver_consensus_3289985_3288405 or gnl_DSMZ_unitig_0_quiver_consensus_516706_518142 or gnl_DSMZ_unitig_0_quiver_consensus_912892_911357

47. 1-octanal dehydrogenase (NAD+) (rxn09975_c0), EC 1.2.1.3, 1.1.1.70
   H2O + NAD + octanal <-> 2 H+ + NADH + octanoate  (cytosol)
   Genes: gnl_DSMZ_unitig_0_quiver_consensus_1029169_1030584 or gnl_DSMZ_unitig_0_quiver_consensus_1041506_1042924 or gnl_DSMZ_unitig_0_quiver_consensus_1611197_1609722 or gnl_DSMZ_unitig_0_quiver_consensus_2972428_2973930 or gnl_DSMZ_unitig_0_quiver_consensus_3159363_3157924

48. octanoyl-CoA ligase (rxn09444_c0), EC 6.2.1.2, 6.2.1.3
   ATP + CoA + octanoate -> PPi + H+ + AMP + Octanoyl-CoA  (cytosol)
   Genes: gnl_DSMZ_unitig_0_quiver_consensus_1211454_1209952 or gnl_DSMZ_unitig_0_quiver_consensus_3286483_3284906 or gnl_DSMZ_unitig_0_quiver_consensus_3289985_3288405 or gnl_DSMZ_unitig_0_quiver_consensus_516706_518142 or gnl_DSMZ_unitig_0_quiver_consensus_912892_911357

49. fatty aldehyde dehydrogenase (rxn19124_c0), EC 1.2.1.3, 1.1.1.70
   H2O + NAD + 1-Octanal <-> 2 H+ + NADH + octanoate  (cytosol)
   Genes: gnl_DSMZ_unitig_0_quiver_consensus_1029169_1030584 or gnl_DSMZ_unitig_0_quiver_consensus_1041506_1042924 or gnl_DSMZ_unitig_0_quiver_consensus_1611197_1609722 or gnl_DSMZ_unitig_0_quiver_consensus_2972428_2973930 or gnl_DSMZ_unitig_0_quiver_consensus_3159363_3157924

50. fatty-acid--CoA ligase (Iso-C16:1) (rxn10019_c0), EC 6.2.1.2, 6.2.1.3
   ATP + CoA + Fatty acid (Iso-C16:1) <-> PPi + H+ + AMP + Iso-C16:1 CoA  (cytosol)
   Genes: gnl_DSMZ_unitig_0_quiver_consensus_1211454_1209952 or gnl_DSMZ_unitig_0_quiver_consensus_3286483_3284906 or gnl_DSMZ_unitig_0_quiver_consensus_3289985_3288405 or gnl_DSMZ_unitig_0_quiver_consensus_516706_518142 or gnl_DSMZ_unitig_0_quiver_consensus_912892_911357

51. fatty-acid--CoA ligase (anteiso-C17:1) (rxn10020_c0), EC 6.2.1.2, 6.2.1.3
   ATP + CoA + Fatty acid (Anteiso-C17:1) <-> PPi + H+ + AMP + Anteiso-C17:1 CoA  (cytosol)
   Genes: gnl_DSMZ_unitig_0_quiver_consensus_1211454_1209952 or gnl_DSMZ_unitig_0_quiver_consensus_3286483_3284906 or gnl_DSMZ_unitig_0_quiver_consensus_3289985_3288405 or gnl_DSMZ_unitig_0_quiver_consensus_516706_518142 or gnl_DSMZ_unitig_0_quiver_consensus_912892_911357

52. fatty-acid--CoA ligase (Iso-C17:1) (rxn10021_c0), EC 6.2.1.2, 6.2.1.3
   ATP + CoA + Fatty acid (Iso-C17:1) <-> PPi + H+ + AMP + Iso-C17:1 CoA  (cytosol)
   Genes: gnl_DSMZ_unitig_0_quiver_consensus_1211454_1209952 or gnl_DSMZ_unitig_0_quiver_consensus_3286483_3284906 or gnl_DSMZ_unitig_0_quiver_consensus_3289985_3288405 or gnl_DSMZ_unitig_0_quiver_consensus_516706_518142 or gnl_DSMZ_unitig_0_quiver_consensus_912892_911357

53. fatty-acid--CoA ligase (Iso-C14:0) (rxn10404_c0), EC 6.2.1.2, 6.2.1.3
   ATP + CoA + fa1 -> PPi + AMP + Iso-C14:0 CoA  (cytosol)
   Genes: gnl_DSMZ_unitig_0_quiver_consensus_1211454_1209952 or gnl_DSMZ_unitig_0_quiver_consensus_3286483_3284906 or gnl_DSMZ_unitig_0_quiver_consensus_3289985_3288405 or gnl_DSMZ_unitig_0_quiver_consensus_516706_518142 or gnl_DSMZ_unitig_0_quiver_consensus_912892_911357

54. fatty-acid--CoA ligase (anteiso-C15:0) (rxn10405_c0), EC 6.2.1.2, 6.2.1.3
   ATP + CoA + fa4 -> PPi + AMP + Anteiso-C15:0 CoA  (cytosol)
   Genes: gnl_DSMZ_unitig_0_quiver_consensus_1211454_1209952 or gnl_DSMZ_unitig_0_quiver_consensus_3286483_3284906 or gnl_DSMZ_unitig_0_quiver_consensus_3289985_3288405 or gnl_DSMZ_unitig_0_quiver_consensus_516706_518142 or gnl_DSMZ_unitig_0_quiver_consensus_912892_911357

55. fatty-acid--CoA ligase (Iso-C15:0) (rxn10406_c0), EC 6.2.1.2, 6.2.1.3
   ATP + CoA + fa3 -> PPi + AMP + Iso-C15:0 CoA  (cytosol)
   Genes: gnl_DSMZ_unitig_0_quiver_consensus_1211454_1209952 or gnl_DSMZ_unitig_0_quiver_consensus_3286483_3284906 or gnl_DSMZ_unitig_0_quiver_consensus_3289985_3288405 or gnl_DSMZ_unitig_0_quiver_consensus_516706_518142 or gnl_DSMZ_unitig_0_quiver_consensus_912892_911357

56. fatty-acid--CoA ligase (Iso-C16:0) (rxn10407_c0), EC 6.2.1.2, 6.2.1.3
   ATP + CoA + fa6 -> PPi + AMP + Iso-C16:0 CoA  (cytosol)
   Genes: gnl_DSMZ_unitig_0_quiver_consensus_1211454_1209952 or gnl_DSMZ_unitig_0_quiver_consensus_3286483_3284906 or gnl_DSMZ_unitig_0_quiver_consensus_3289985_3288405 or gnl_DSMZ_unitig_0_quiver_consensus_516706_518142 or gnl_DSMZ_unitig_0_quiver_consensus_912892_911357

57. fatty-acid--CoA ligase (Iso-C17:0) (rxn10409_c0), EC 6.2.1.2, 6.2.1.3
   ATP + CoA + fa11 -> PPi + AMP + Iso-C17:0 CoA  (cytosol)
   Genes: gnl_DSMZ_unitig_0_quiver_consensus_1211454_1209952 or gnl_DSMZ_unitig_0_quiver_consensus_3286483_3284906 or gnl_DSMZ_unitig_0_quiver_consensus_3289985_3288405 or gnl_DSMZ_unitig_0_quiver_consensus_516706_518142 or gnl_DSMZ_unitig_0_quiver_consensus_912892_911357

58. acyl coa transferase (c18:1(c9)) (rxn12282_c0), EC 6.2.1.2, 6.2.1.3
   ATP + CoA + Oleate -> PPi + H+ + AMP + cis-octadec-9-enoyl-coa  (cytosol)
   Genes: gnl_DSMZ_unitig_0_quiver_consensus_1211454_1209952 or gnl_DSMZ_unitig_0_quiver_consensus_3286483_3284906 or gnl_DSMZ_unitig_0_quiver_consensus_3289985_3288405 or gnl_DSMZ_unitig_0_quiver_consensus_516706_518142 or gnl_DSMZ_unitig_0_quiver_consensus_912892_911357

59. 3-Butyn-1-al:NAD+ oxidoreductase (rxn33160_c0), EC 1.2.1.3, 1.1.1.70
   H2O + NAD + 3-Butyn-1-al <-> 2 H+ + NADH + 3-Butynoate  (cytosol)
   Genes: gnl_DSMZ_unitig_0_quiver_consensus_1029169_1030584 or gnl_DSMZ_unitig_0_quiver_consensus_1041506_1042924 or gnl_DSMZ_unitig_0_quiver_consensus_1611197_1609722 or gnl_DSMZ_unitig_0_quiver_consensus_2972428_2973930 or gnl_DSMZ_unitig_0_quiver_consensus_3159363_3157924